A KEGG organism pathway
Organism: Synechococcus sp. PCC 6312 (Prokaryotes > Bacteria > Cyanobacteriota > Synechococcus)
Projected from a reference pathway through KEGG orthologs, so not all of it need apply to this organism.

## Interactions and regulation (reference wiring, genes placed by orthology)
- Syn6312_0626 [MMAB] activates Cob(II)alamin by binding.

## Genes
- Syn6312_0626: ATP:corrinoid adenosyltransferase [K00798; EC 2.5.1.17]
- Syn6312_2454: methionine synthase (B12-dependent) [K00548; EC 2.1.1.13]

Name of this pathway: Cobalamin transport and metabolism - Synechococcus sp. PCC 6312
KEGG pathway syne04980
Class: Organismal Systems > Digestive system
